Pathway: Cationic antimicrobial peptide (CAMP) resistance - Rickettsia prowazekii RpGvF24
KEGG pathway rpv01503
Organism: Rickettsia prowazekii RpGvF24 (Prokaryotes > Bacteria > Alphaproteobacteria > Rickettsia)
Projected from a reference pathway through KEGG orthologs, so not all of it need apply to this organism.
Class: Human Diseases > Drug resistance: antimicrobial

Cationic antimicrobial peptides (CAMPs) play an important role in host defense against microbial infection and are key components of the innate immune response. These are found among all classes of life ranging from prokaryotes to humans. In addition to the natural peptides, thousands of synthetic variants have been produced. CAMPs weaken the integrity of the bacterial inner and outer membranes and subsequently kill bacterial cells. On the other hand, bacteria have developed a number of mechanisms against CAMPs. These resistance mechanisms include decreased affinity to CAMPs by substitution of anionic cell surface constituents with cationic molecules; biosynthesis and crosslinking of cell envelope components; external trapping mechanisms that bind or neutralize the CAMPs by direct secretion of proteins, or the release of CAMPs binding molecules from the host cell surface; membrane efflux pumps; and production of peptidases.

Interactions and regulation (reference wiring, genes placed by orthology):
  Key: -> activation, -| inhibition, => induced expression, =| repressed expression, --- binding, -+- dissociation, ..> indirect effect, -/- lost interaction, ... state change.
  MA7_00030 [lpxA] -> KDO2-lipid A

Genes:
  MA7_00600: periplasmic serine protease DO-like precursor [K04771; EC 3.4.21.107]
  MA7_01090: outer membrane protein tolC precursor [K12340]
  MA7_00030: UDP-N-acetylglucosamine acyltransferase [K00677; EC 2.3.1.129]
